Lysine biosynthesis in an organism or community that the file does not name
Subsystem of SRR9220208.asm1 (Gibbons-Lab/2021_microbiome_course_data), a genome-scale metabolic model of an organism or community that the file does not name. It holds 4 reactions and 5 genes.
The model file names no subsystems; reactions are grouped by the subsystem or pathway that their identifiers have in BiGG, VMH, KEGG or MetaCyc, so a group may be only a fragment of its pathway.

reaction | equation | compartment | EC | gene rule | PMID
DHDPRx_r: Dihydrodipicolinate reductase (NADH) reversible | 2,3-Dihydrodipicolinate + H+ + NADH -> NAD+ + 2,3,4,5-Tetrahydrodipicolinate | cytosol | 1.3.1.26 | k141_91_39 | -
THPAT: L-2,3,4,5-tetrahydrodipicolinate N2-acetyltransferase | Acetyl-CoA + H2O + 2,3,4,5-Tetrahydrodipicolinate <-> CoA + N-Acetyl-L-2-amino-6-oxopimelate | cytosol | 2.3.1.-, 2.3.1.89 | k141_91_40 | -
ADAPAT: E N-acetyl-L,L-diaminopimelate aminotransferase | L-Glutamate + N-Acetyl-L-2-amino-6-oxopimelate <-> 2-Oxoglutarate + N6-Acetyl-LL-2,6-diaminoheptanedioate | cytosol | 2.6.1.- | k141_75_69 | -
DAPDA: N-acetyl-L,L-diaminopimelate deacetylase | H2O + N6-Acetyl-LL-2,6-diaminoheptanedioate <-> LL-2,6-Diaminoheptanedioate + Acetate | cytosol | 3.5.1.47 | k141_7_6 or k141_91_37 | -